ecoli_k12_genome (kshitijtandon/fisabio-gapseq-workshop): Reactions with no subsystem (part 3 of 3)
Organism: an organism or community that the file does not name
320 reactions and 265 genes.

reaction | equation | compartment | EC | gene rule | PMID
rxn05667_c0: Urea transport via facilitate diffusion | Urea [extracellular space] <=> Urea [cytosol] | several | - | - | -
rxn07919_c0: (R)-Propane-1,2-diol transport via diffusion (extracellular to periplasm) | (R)-1,2-Propanediol [cytosol] <=> (R)-1,2-Propanediol [extracellular space] | several | - | - | -
rxn07921_c0: (S)-Propane-1,2-diol transport via diffusion (extracellular to periplasm) | 1,2-Propanediol [cytosol] <=> 1,2-Propanediol [extracellular space] | several | - | - | -
rxn08032_c0: acetaldehyde transport via diffusion (extracellular to periplasm) | Acetaldehyde [cytosol] <=> Acetaldehyde [extracellular space] | several | - | - | -
rxn08276_c0: Cyanide transport via diffusion (extracellular to periplasm) | HCN [cytosol] <=> HCN [extracellular space] | several | - | - | -
rxn08358_c0: Dimethyl sulfoxide transport via diffusion (extracellular to periplasm) | DMSO [cytosol] <=> DMSO [extracellular space] | several | - | - | -
rxn08359_c0: Dimethyl sulfide transport via diffusion (extracellular to periplasm) | Methyl sulfide [cytosol] <=> Methyl sulfide [extracellular space] | several | - | - | -
rxn08428_c0: ethanol transport via diffusion (extracellular to periplasm) | Ethanol [cytosol] <=> Ethanol [extracellular space] | several | - | - | -
rxn08461_c0: formaldehyde transport via diffusion (extracellular to periplasm) | Formaldehyde [cytosol] <=> Formaldehyde [extracellular space] | several | - | - | -
rxn08635_c0: Glyceraldehyde transport via diffusion (extracellular to periplasm) | D-Glyceraldehyde [cytosol] <=> D-Glyceraldehyde [extracellular space] | several | - | - | -
rxn08689_c0: h2s transport (periplasm) | H+ [cytosol] + H2S [cytosol] <=> H+ [extracellular space] + H2S [extracellular space] | several | - | - | -
rxn08751_c0: Indole transport via diffusion (extracellular to periplasm) | indol [cytosol] <=> indol [extracellular space] | several | - | - | -
rxn08956_c0: molybdate transport via diffusion (extracellular to periplasm) | Molybdate [cytosol] <=> Molybdate [extracellular space] | several | - | - | -
rxn08966_c0: nitrious oxide transport via diffusion (extracellular to periplasm) | Nitrous oxide [cytosol] <=> Nitrous oxide [extracellular space] | several | - | - | -
rxn09008_c0: nitric oxide transport via diffusion (extracellular to periplasm) | NO [cytosol] <=> NO [extracellular space] | several | - | - | -
rxn09169_c0: propanal transport via diffusion (extracellular to periplasm) | Propanal [cytosol] <=> Propanal [extracellular space] | several | - | - | -
rxn09317_c0: Trimethylamine N-oxide transport via diffusion (extracellular to periplasm) | (CH3)3NO [cytosol] <=> (CH3)3NO [extracellular space] | several | - | - | -
rxn10470_c0: Methanethiol Transport | MTTL [extracellular space] <=> MTTL [cytosol] | several | - | - | -
rxn10471_c0: Methane Transport | Methane [extracellular space] <=> Methane [cytosol] | several | - | - | -
rxn10480_c0: CO transporter via diffusion | H+ [extracellular space] + CO [cytosol] <=> H+ [cytosol] + CO [extracellular space] | several | - | - | -
rxn10570_c0: Methanol diffusion | Methanol [extracellular space] <=> Methanol [cytosol] | several | - | - | -
rxn10577_c0: Nitrogen exchange, diffusion | N2 [extracellular space] <=> N2 [cytosol] | several | - | - | -
rxn31154_c0: Ex16 | hn [extracellular space] <=> hn [cytosol] | several | - | - | -
rxn39175_c0: TrnRxn_cpd03662 | n-Butanol [cytosol] <=> n-Butanol [extracellular space] | several | - | - | -
rxn90022_c0: Acetone diffusion | Acetone [cytosol] <=> Acetone [extracellular space] | several | - | - | -
rxn90023_c0 | 1,3-Propanediol [cytosol] <=> 1,3-Propanediol [extracellular space] | several | - | - | -
rxn90147_c0: skatole diffusion | Skatole [extracellular space] <=> Skatole [cytosol] | several | - | - | -
rxn05148_c0: Heme transport via ABC system | H2O [cytosol] + ATP [cytosol] + Heme [extracellular space] => Phosphate [cytosol] + H+ [cytosol] + ADP [cytosol] + Heme [cytosol] | several | - | NP_414983.1 or NP_418001.1 | -
rxn09115_c0: heme-transporting ATPase | H2O [cytosol] + ATP [cytosol] + Heme [cytosol] => Phosphate [cytosol] + H+ [cytosol] + ADP [cytosol] + Heme [extracellular space] | several | 3.6.3.41 | NP_414983.1 or NP_418001.1 | -
rxn05150_c0: zinc transport via ABC system | H2O [cytosol] + ATP [cytosol] + Zn2+ [extracellular space] => Phosphate [cytosol] + H+ [cytosol] + ADP [cytosol] + Zn2+ [cytosol] | several | 3.A.1.15.-, 7.2.2.s | NP_415017.1 or NP_416371.4 or NP_417645.1 or NP_417926.1 | -
rxn09388_c0: Zn2+-exporting ATPase | H2O [cytosol] + ATP [cytosol] + Zn2+ [cytosol] => Phosphate [cytosol] + H+ [cytosol] + ADP [cytosol] + Zn2+ [extracellular space] | several | 3.6.3.5, 7.2.2.j | NP_415017.1 or NP_416371.4 or NP_417645.1 or NP_417926.1 | -
rxn09389_c0: zinc (Zn+2) transport out via proton antiport (periplasm) | Zn2+ [cytosol] + 2 H+ [extracellular space] <=> 2 H+ [cytosol] + Zn2+ [extracellular space] | several | - | NP_415107.1 or NP_416579.1 or NP_416661.1 or NP_416965.1 or NP_417512.1 or NP_417971.1 or NP_418129.2 or NP_418350.1 | -
rxn05151_c0: ATP phosphohydrolase (polar-amino-acid-importing) | H2O [cytosol] + ATP [cytosol] + L-Lysine [extracellular space] => Phosphate [cytosol] + H+ [cytosol] + ADP [cytosol] + L-Lysine [cytosol] | several | 3.6.3.21 | NP_416427.1 or NP_416430.1 or NP_416809.1 or NP_416812.1 or NP_417737.1 or YP_026209.1 | -
rxn05305_c0: L-lysine transport out via proton antiport reversible | L-Lysine [cytosol] + H+ [extracellular space] => H+ [cytosol] + L-Lysine [extracellular space] | several | - | NP_414794.4 or NP_415395.2 or NP_415724.2 or NP_415970.4 or NP_416122.1 or NP_416661.1 or NP_417171.1 | -
rxn08854_c0: Lysine transporter | L-Lysine [extracellular space] + H+ [extracellular space] <=> H+ [cytosol] + L-Lysine [cytosol] | several | - | NP_414794.4 or NP_415395.2 or NP_415724.2 or NP_415970.4 or NP_416122.1 or NP_416661.1 or NP_417171.1 | -
rxn05154_c0: ATP phosphohydrolase (polar-amino-acid-importing) | H2O [cytosol] + ATP [cytosol] + L-Arginine [extracellular space] => Phosphate [cytosol] + H+ [cytosol] + ADP [cytosol] + L-Arginine [cytosol] | several | 3.6.3.21, 3.A.1.3.- | NP_415330.1 or NP_415381.1 or NP_416430.1 or NP_416809.1 or NP_416812.1 or NP_417737.1 or YP_026209.1 | -
rxn05303_c0: Arginine symporter | L-Arginine [extracellular space] + H+ [extracellular space] <=> H+ [cytosol] + L-Arginine [cytosol] | several | - | NP_414794.4 or NP_415219.1 or NP_415724.2 or NP_416122.1 or NP_416661.1 or NP_417171.1 or NP_418539.1 | -
rxn08154_c0: L-arginine transport out via proton antiport (cytoplasm to periplasm) | L-Arginine [cytosol] + H+ [extracellular space] => H+ [cytosol] + L-Arginine [extracellular space] | several | - | NP_414794.4 or NP_415219.1 or NP_415724.2 or NP_416122.1 or NP_416661.1 or NP_417171.1 or NP_418539.1 | -
rxn05155_c0: ATP phosphohydrolase (polar-amino-acid-importing) | H2O [cytosol] + ATP [cytosol] + L-Glutamine [extracellular space] => Phosphate [cytosol] + H+ [cytosol] + ADP [cytosol] + L-Glutamine [cytosol] | several | 3.6.3.21, 7.4.2.1 | NP_415185.1 or NP_415330.1 or NP_416427.1 or NP_416430.1 or NP_417737.1 or YP_026209.1 | -
rxn05216_c0: Na+ Glutamine symporter | L-Glutamine [extracellular space] + Na+ [extracellular space] <=> L-Glutamine [cytosol] + Na+ [cytosol] | several | - | NP_414548.1 or NP_415587.1 or NP_416050.4 | -
rxn09678_c0: L-glutamine reversible transport via proton symport | L-Glutamine [extracellular space] + H+ [extracellular space] <=> H+ [cytosol] + L-Glutamine [cytosol] | several | - | NP_414548.1 or NP_415587.1 or NP_416050.4 | -
rxn13301_c0: L-glutamine transport in via proton antiport (vacuolar) | L-Glutamine [cytosol] + H+ [extracellular space] => H+ [cytosol] + L-Glutamine [extracellular space] | several | - | NP_414548.1 or NP_415587.1 or NP_416050.4 | -
rxn05156_c0: ornithine transport via ABC system | H2O [cytosol] + ATP [cytosol] + Ornithine [extracellular space] => Phosphate [cytosol] + H+ [cytosol] + ADP [cytosol] + Ornithine [cytosol] | several | 3.6.3.21 | NP_416430.1 or NP_416809.1 | -
rxn05628_c0: Arginine permease | Ornithine [extracellular space] + H+ [extracellular space] <=> H+ [cytosol] + Ornithine [cytosol] | several | - | NP_415219.1 or NP_415724.2 or NP_416122.1 | -
rxn09731_c0: ornithine mitochondrial transport via proton antiport | Ornithine [cytosol] + H+ [extracellular space] => H+ [cytosol] + Ornithine [extracellular space] | several | - | NP_415219.1 or NP_415724.2 or NP_416122.1 | -
rxn05160_c0: monosaccharide-transporting ATPase | H2O [cytosol] + ATP [cytosol] + D-Ribose [extracellular space] => Phosphate [cytosol] + H+ [cytosol] + ADP [cytosol] + D-Ribose [cytosol] | several | 3.6.3.17 | NP_416413.1 or NP_418205.1 or YP_026286.1 | -
rxn05644_c0: D-ribose transport out via ABC system | H2O [cytosol] + ATP [cytosol] + D-Ribose [cytosol] => Phosphate [cytosol] + H+ [cytosol] + ADP [cytosol] + D-Ribose [extracellular space] | several | 3.A.1.2.- | NP_416413.1 or NP_418205.1 or YP_026286.1 | -
rxn09663_c0: ribose transport in via proton symporter | D-Ribose [extracellular space] + H+ [extracellular space] <=> H+ [cytosol] + D-Ribose [cytosol] | several | - | NP_417281.1 | -
rxn05161_c0: nonpolar-amino-acid-transporting ATPase | H2O [cytosol] + ATP [cytosol] + L-Leucine [extracellular space] => Phosphate [cytosol] + H+ [cytosol] + ADP [cytosol] + L-Leucine [cytosol] | several | 3.6.3.22 | NP_417911.4 or NP_417913.1 | -
rxn05240_c0: L-leucine transport in via sodium symport | L-Leucine [extracellular space] + Na+ [extracellular space] <=> L-Leucine [cytosol] + Na+ [cytosol] | several | - | NP_416312.1 or NP_416661.1 | -
rxn05243_c0: Branched chain amino acid:H+ symporter (Leucine) | L-Leucine [extracellular space] + H+ [extracellular space] <=> H+ [cytosol] + L-Leucine [cytosol] | several | - | NP_416312.1 or NP_416661.1 | -
rxn13339_c0: L-leucine transport in via proton antiport (vacuolar) | L-Leucine [cytosol] + H+ [extracellular space] => H+ [cytosol] + L-Leucine [extracellular space] | several | - | NP_416312.1 or NP_416661.1 | -
rxn05163_c0: putrescine transport via ABC system | H2O [cytosol] + ATP [cytosol] + Putrescine [extracellular space] => Phosphate [cytosol] + H+ [cytosol] + ADP [cytosol] + Putrescine [cytosol] | several | 3.6.3.31 | NP_415376.4 or NP_415644.1 or NP_415957.1 or NP_415958.1 | -
rxn13392_c0: putrescine transport in via proton antiport, irreversible | Putrescine [cytosol] + H+ [extracellular space] => H+ [cytosol] + Putrescine [extracellular space] | several | - | NP_414794.4 or NP_415219.1 or NP_415812.4 or NP_416518.2 | -
rxn05687_c0: Transport of putrescine, extracellular | Putrescine [extracellular space] + H+ [extracellular space] => H+ [cytosol] + Putrescine [cytosol] | several | - | NP_414794.4 or NP_415219.1 or NP_415812.4 or NP_416518.2 | -
rxn05164_c0: ATP phosphohydrolase (polar-amino-acid-importing) | H2O [cytosol] + ATP [cytosol] + L-Histidine [extracellular space] => Phosphate [cytosol] + H+ [cytosol] + ADP [cytosol] + L-Histidine [cytosol] | several | 3.6.3.21 | NP_414741.1 or NP_416430.1 or NP_416809.1 or NP_416812.1 or NP_417163.1 or NP_417737.1 or NP_417911.4 or YP_026209.1 | -
rxn05299_c0: HISt2 | L-Histidine [extracellular space] + H+ [extracellular space] <=> H+ [cytosol] + L-Histidine [cytosol] | several | - | NP_414794.4 or NP_414936.1 or NP_415724.2 or NP_415990.5 or NP_416122.1 or NP_416661.1 or NP_417149.1 or NP_417171.1 or NP_418716.1 | -
rxn13314_c0: L-histidine transport in via proton antiport (vacuolar) | L-Histidine [cytosol] + H+ [extracellular space] => H+ [cytosol] + L-Histidine [extracellular space] | several | - | NP_414794.4 or NP_414936.1 or NP_415724.2 or NP_415990.5 or NP_416122.1 or NP_416661.1 or NP_417149.1 or NP_417171.1 or NP_418716.1 | -
rxn05166_c0: Cobalt-ABC transport | H2O [cytosol] + ATP [cytosol] + Co2+ [extracellular space] => Phosphate [cytosol] + H+ [cytosol] + ADP [cytosol] + Co2+ [cytosol] | several | - | NP_415434.1 or NP_417926.1 | -
rxn08239_c0: Cobalt (Co+2) ABC transporter (periplasm) | H2O [cytosol] + ATP [cytosol] + Co2+ [cytosol] => Phosphate [cytosol] + H+ [cytosol] + ADP [cytosol] + Co2+ [extracellular space] | several | - | NP_415434.1 or NP_417926.1 | -
rxn08240_c0: cobalt (Co+2) transport out via proton antiport (periplasm) | Co2+ [cytosol] + 2 H+ [extracellular space] <=> 2 H+ [cytosol] + Co2+ [extracellular space] | several | - | NP_415107.1 or NP_416609.1 or NP_416661.1 or NP_417512.1 or NP_418140.4 or NP_418350.1 | -
rxn05169_c0: ATP phosphohydrolase (polar-amino-acid-importing) | H2O [cytosol] + ATP [cytosol] + L-Threonine [extracellular space] => Phosphate [cytosol] + H+ [cytosol] + ADP [cytosol] + L-Threonine [cytosol] | several | 3.6.3.21 | NP_417911.4 or NP_417913.1 or YP_026209.1 | -
rxn05300_c0: THRt2 | L-Threonine [extracellular space] + H+ [extracellular space] <=> H+ [cytosol] + L-Threonine [cytosol] | several | - | NP_415970.4 or NP_417586.1 or NP_418271.1 or NP_418629.1 or YP_026264.1 or YP_026265.1 | -
rxn09304_c0: L-threonine efflux transport via proton antiport (periplasm) | L-Threonine [cytosol] + H+ [extracellular space] => H+ [cytosol] + L-Threonine [extracellular space] | several | - | NP_415970.4 or NP_417586.1 or NP_418271.1 or NP_418629.1 or YP_026264.1 or YP_026265.1 | -
rxn09306_c0: L-threonine  via sodium symport (periplasm) | L-Threonine [extracellular space] + Na+ [extracellular space] <=> L-Threonine [cytosol] + Na+ [cytosol] | several | - | NP_415970.4 or NP_417586.1 or NP_418271.1 or NP_418629.1 or YP_026264.1 or YP_026265.1 | -
rxn12456_c0: transport of l-threonine [cytosol-extraorganism](secondary antiport) | L-Threonine [cytosol] + H+ [extracellular space] <=> H+ [cytosol] + L-Threonine [periplasm] | several | - | NP_415970.4 or NP_417586.1 or NP_418271.1 or NP_418629.1 or YP_026264.1 or YP_026265.1 | -
rxn05173_c0: L-arabinose transport via ABC system | H2O [cytosol] + ATP [cytosol] + L-Arabinose [extracellular space] => Phosphate [cytosol] + H+ [cytosol] + ADP [cytosol] + L-Arabinose [cytosol] | several | - | NP_414796.2 or NP_416413.1 or NP_416654.1 or NP_417907.2 or NP_418024.1 or NP_418205.1 or NP_418457.1 or YP_026286.1 | -
rxn05500_c0: L-arabinose transport via proton symport | L-Arabinose [extracellular space] + H+ [extracellular space] <=> H+ [cytosol] + L-Arabinose [cytosol] | several | - | NP_414887.2 or NP_414930.3 or NP_415123.1 or NP_415571.1 or NP_416045.1 or NP_416051.1 or NP_416113.1 or NP_416581.1 or NP_416675.1 or NP_416761.4 or NP_416825.1 or NP_417082.1 or NP_417171.1 or NP_417318.1 or NP_417418.1 or NP_417930.2 or NP_418115.1 or NP_418455.1 or YP_025306.1 | -
rxn08141_c0: L-arabinose transport via proton antiport (periplasm) | L-Arabinose [cytosol] + H+ [extracellular space] => H+ [cytosol] + L-Arabinose [extracellular space] | several | - | NP_414887.2 or NP_414930.3 or NP_415123.1 or NP_415571.1 or NP_416045.1 or NP_416051.1 or NP_416113.1 or NP_416581.1 or NP_416675.1 or NP_416761.4 or NP_416825.1 or NP_417082.1 or NP_417171.1 or NP_417318.1 or NP_417418.1 or NP_417930.2 or NP_418115.1 or NP_418455.1 or YP_025306.1 | -
rxn05174_c0: nickel transport via ABC system | H2O [cytosol] + ATP [cytosol] + Ni2+ [extracellular space] => Phosphate [cytosol] + H+ [cytosol] + ADP [cytosol] + Ni2+ [cytosol] | several | 3.6.3.24, 7.2.2.i | NP_415434.1 or NP_416683.1 or NP_417926.1 or NP_417933.1 or NP_417934.1 or NP_418663.1 | -
rxn08989_c0: Nickle (Ni+2) ABC transporter (periplasm) | H2O [cytosol] + ATP [cytosol] + Ni2+ [cytosol] => Phosphate [cytosol] + H+ [cytosol] + ADP [cytosol] + Ni2+ [extracellular space] | several | - | NP_415434.1 or NP_416683.1 or NP_417926.1 or NP_417933.1 or NP_417934.1 or NP_418663.1 | -
rxn08990_c0: nickle (Ni+2) transport out via proton antiport (periplasm) | Ni2+ [cytosol] + 2 H+ [extracellular space] <=> 2 H+ [cytosol] + Ni2+ [extracellular space] | several | - | NP_415107.1 or NP_416609.1 or NP_416661.1 or YP_025307.1 | -
rxn05175_c0: spermidine transport via ABC system | H2O [cytosol] + ATP [cytosol] + Spermidine [extracellular space] => Phosphate [cytosol] + H+ [cytosol] + ADP [cytosol] + Spermidine [cytosol] | several | 3.6.3.31 | NP_415376.4 or NP_415644.1 or NP_415957.1 or NP_415958.1 | -
rxn05652_c0: spermidine transport in via proton antiport | Spermidine [cytosol] + H+ [extracellular space] => H+ [cytosol] + Spermidine [extracellular space] | several | - | NP_416117.1 or NP_416206.6 | -
rxn09660_c0: Transport of spermidine, extracellular | Spermidine [extracellular space] + H+ [extracellular space] => H+ [cytosol] + Spermidine [cytosol] | several | - | NP_416117.1 or NP_416206.6 | -
rxn05179_c0: nonpolar-amino-acid-transporting ATPase | H2O [cytosol] + ATP [cytosol] + L-Isoleucine [extracellular space] => Phosphate [cytosol] + H+ [cytosol] + ADP [cytosol] + L-Isoleucine [cytosol] | several | 3.6.3.22 | NP_417911.4 or NP_417913.1 | -
rxn05241_c0: L-isoleucine transport in via sodium symport | L-Isoleucine [extracellular space] + Na+ [extracellular space] <=> L-Isoleucine [cytosol] + Na+ [cytosol] | several | - | NP_414935.1 or NP_416661.1 | -
rxn05244_c0: Branched chain amino acid:H+ symporter (Isoleucine) | L-Isoleucine [extracellular space] + H+ [extracellular space] <=> H+ [cytosol] + L-Isoleucine [cytosol] | several | - | NP_414935.1 or NP_416661.1 | -
rxn13321_c0: L-isoleucine transport in via proton antiport (vacuolar) | L-Isoleucine [cytosol] + H+ [extracellular space] => H+ [cytosol] + L-Isoleucine [extracellular space] | several | - | NP_414935.1 or NP_416661.1 | -
rxn05219_c0: nonpolar-amino-acid-transporting ATPase | H2O [cytosol] + ATP [cytosol] + L-Methionine [extracellular space] => Phosphate [cytosol] + H+ [cytosol] + ADP [cytosol] + L-Methionine [cytosol] | several | 3.6.3.22 | NP_414741.1 or NP_417911.4 or NP_417913.1 | -
rxn05615_c0: L-methionine transport out via proton antiport | L-Methionine [cytosol] + H+ [extracellular space] => H+ [cytosol] + L-Methionine [extracellular space] | several | - | NP_414794.4 or NP_416661.1 or NP_417167.1 or NP_418565.1 | -
rxn09672_c0: L-methionine reversible transport via proton symport | H+ [extracellular space] + L-Methionine [extracellular space] <=> H+ [cytosol] + L-Methionine [cytosol] | several | - | NP_414794.4 or NP_416661.1 or NP_417167.1 or NP_418565.1 | -
rxn05237_c0: ATP phosphohydrolase (polar-amino-acid-importing) | H2O [cytosol] + ATP [cytosol] + L-Cysteine [extracellular space] => Phosphate [cytosol] + H+ [cytosol] + ADP [cytosol] + L-Cysteine [cytosol] | several | 3.6.3.21 | NP_415029.1 or NP_415407.1 or NP_416427.1 | -
rxn08280_c0: L-cysteine export via ABC system (cytoplasm to periplasm) | H2O [cytosol] + ATP [cytosol] + L-Cysteine [cytosol] => Phosphate [cytosol] + H+ [cytosol] + ADP [cytosol] + L-Cysteine [extracellular space] | several | - | NP_415029.1 or NP_415407.1 or NP_416427.1 | -
rxn09690_c0: L-cysteine reversible transport via proton symport | H+ [extracellular space] + L-Cysteine [extracellular space] <=> H+ [cytosol] + L-Cysteine [cytosol] | several | - | NP_415970.4 or NP_416050.4 or NP_416342.4 or NP_416687.1 or NP_416868.1 or NP_416908.1 or NP_416965.1 or NP_417073.1 or NP_417564.2 or NP_418629.1 | -
rxn05508_c0: L-asparagine transport in via proton symport | H+ [extracellular space] + L-Asparagine [extracellular space] <=> H+ [cytosol] + L-Asparagine [cytosol] | several | - | NP_414548.1 or NP_415970.4 or NP_416050.4 or NP_418561.1 | -
rxn13229_c0: L-asparagine transport in via proton antiport (vacuolar) | L-Asparagine [cytosol] + H+ [extracellular space] => H+ [cytosol] + L-Asparagine [extracellular space] | several | - | NP_414548.1 or NP_415970.4 or NP_416050.4 or NP_418561.1 | -
rxn08160_c0: L-asparagine transport via ABC system (periplasm) | H2O [cytosol] + ATP [cytosol] + L-Asparagine [extracellular space] => Phosphate [cytosol] + H+ [cytosol] + ADP [cytosol] + L-Asparagine [cytosol] | several | 3.6.3.21 | NP_415185.1 or NP_415330.1 or NP_416430.1 or NP_417737.1 or YP_026209.1 | -
rxn05513_c0: calcium efflux  via ABC system | H2O [cytosol] + ATP [cytosol] + Ca2+ [cytosol] => Phosphate [cytosol] + H+ [cytosol] + ADP [cytosol] + Ca2+ [extracellular space] | several | 3.6.3.-, 3.6.3.8, 7.2.2.h | NP_416393.1 or NP_417926.1 | -
rxn05514_c0: calcium transport in/out via proton antiporter | 2 H+ [extracellular space] + Ca2+ [cytosol] <=> 2 H+ [cytosol] + Ca2+ [extracellular space] | several | 2.A.19.-.- | NP_415734.1 or NP_417663.1 | -
rxn10447_c0: calcium transport via ABC system | H2O [cytosol] + ATP [cytosol] + Ca2+ [extracellular space] => Phosphate [cytosol] + H+ [cytosol] + ADP [cytosol] + Ca2+ [cytosol] | several | 3.6.3.- | NP_416393.1 or NP_417926.1 | -
rxn08188_c0: calcium / sodium antiporter (1:1) | 3 Na+ [extracellular space] + Ca2+ [cytosol] => 3 Na+ [cytosol] + Ca2+ [extracellular space] | several | - | NP_415734.1 or NP_417663.1 | -
rxn05516_c0: Cadmium-translocating P-type ATPase | H2O [cytosol] + ATP [cytosol] + Cd2+ [cytosol] => Phosphate [cytosol] + H+ [cytosol] + ADP [cytosol] + Cd2+ [extracellular space] | several | 3.6.3.3, 3.6.3.46, 3.A.3.-.- | NP_415017.1 or NP_417926.1 or NP_418663.1 | -
rxn08196_c0: cadmium (Cd+2) transport out via proton antiport (periplasm) | H+ [extracellular space] + Cd2+ [cytosol] <=> H+ [cytosol] + Cd2+ [extracellular space] | several | - | NP_415107.1 or NP_417512.1 or NP_418350.1 | -
rxn10453_c0: cadmium transport in via ABC system | H2O [cytosol] + ATP [cytosol] + Cd2+ [extracellular space] => Phosphate [cytosol] + H+ [cytosol] + ADP [cytosol] + Cd2+ [cytosol] | several | - | NP_415017.1 or NP_417926.1 or NP_418663.1 | -
rxn05528_c0: Copper-transporting ATPase | H2O [cytosol] + ATP [cytosol] + Cu2+ [cytosol] => Phosphate [cytosol] + H+ [cytosol] + ADP [cytosol] + Cu2+ [extracellular space] | several | 3.6.3.-, 3.6.3.4, 3.A.3.-.- | NP_415017.1 or NP_417926.1 | -
rxn08275_c0: copper transport out via proton antiport | H+ [extracellular space] + Cu2+ [cytosol] <=> H+ [cytosol] + Cu2+ [extracellular space] | several | - | NP_415107.1 or NP_416579.1 or NP_416661.1 or NP_416687.1 or NP_416965.1 or NP_417971.1 or YP_025307.1 | -
rxn10481_c0: Copper transport via ABC system | H2O [cytosol] + ATP [cytosol] + Cu2+ [extracellular space] => Phosphate [cytosol] + H+ [cytosol] + ADP [cytosol] + Cu2+ [cytosol] | several | - | NP_415017.1 or NP_417926.1 | -
rxn05581_c0: glycerol transport in/out via diffusion reversible | Glycerol [cytosol] <=> Glycerol [extracellular space] | several | - | - | -
rxn12529_c0: Glycerol transport via proton symport | H+ [extracellular space] + Glycerol [extracellular space] => H+ [cytosol] + Glycerol [cytosol] | several | - | NP_416743.1 or NP_417418.1 or NP_418122.1 or NP_418455.1 | -
rxn05612_c0: melibiose transport in via symport | H+ [extracellular space] + Melibiose [extracellular space] <=> H+ [cytosol] + Melibiose [cytosol] | several | - | NP_414877.1 or NP_416045.1 or NP_418544.2 | -
rxn08907_c0: melibiose transport in via antiport (periplasm) | Melibiose [cytosol] + H+ [extracellular space] => H+ [cytosol] + Melibiose [extracellular space] | several | - | NP_414877.1 or NP_416045.1 or NP_418544.2 | -
rxn05625_c0: nitrite transport in via proton symport, reversible | Nitrite [extracellular space] + H+ [extracellular space] <=> H+ [cytosol] + Nitrite [cytosol] | several | - | NP_415741.1 or NP_415986.1 | -
rxn05626_c0: nitrite transport out via proton antiport | Nitrite [cytosol] + H+ [extracellular space] => H+ [cytosol] + Nitrite [extracellular space] | several | - | NP_415741.1 or NP_415986.1 | -
rxn05654_c0: Transport of succinate, extracellular | 2 H+ [extracellular space] + Succinate [extracellular space] <=> 2 H+ [cytosol] + Succinate [cytosol] | several | 2.A.56.-.- | NP_414551.1 or NP_415724.2 or NP_416113.1 or NP_417985.1 or NP_418140.4 or NP_418501.1 or NP_418547.1 or NP_418561.1 or NP_418784.4 or YP_026232.1 | -
rxn09270_c0: succinate transport out via proton antiport (periplasm) | Succinate [cytosol] + H+ [extracellular space] => H+ [cytosol] + Succinate [extracellular space] | several | - | NP_414551.1 or NP_415724.2 or NP_416113.1 or NP_417985.1 or NP_418140.4 or NP_418501.1 or NP_418547.1 or NP_418561.1 or NP_418784.4 or YP_026232.1 | -
rxn10138_c0: Succinate transport via ABC system | H2O [cytosol] + ATP [cytosol] + Succinate [extracellular space] => Phosphate [cytosol] + H+ [cytosol] + ADP [cytosol] + Succinate [cytosol] | several | - | NP_415251.1 or NP_418578.1 | -
rxn08779_c0: Lactose transport via proton aniport (periplasm) | LACT [cytosol] + H+ [extracellular space] => H+ [cytosol] + LACT [extracellular space] | several | - | NP_414877.1 or NP_416045.1 or NP_416283.1 or NP_416675.1 or NP_417418.1 or NP_418455.1 or YP_025293.1 | -
rxn08781_c0: Lactose transport via proton symport (periplasm) | H+ [extracellular space] + LACT [extracellular space] <=> H+ [cytosol] + LACT [cytosol] | several | - | NP_414877.1 or NP_416045.1 or NP_416283.1 or NP_416675.1 or NP_417418.1 or NP_418455.1 or YP_025293.1 | -
rxn10865_c0: Lactose transport via PEP:Pyr PTS | Phosphoenolpyruvate [cytosol] + LACT [extracellular space] => Pyruvate [cytosol] + Lactose-6-phosphate [cytosol] | several | - | - | -